A KEGG organism pathway
Organism: Chryseobacterium taklimakanense (Prokaryotes > Bacteria > Bacteroidota > Chryseobacterium)
Derived from the reference map by orthology, which does not show that the pathway is active here.

[Reaction sequence 1]
1. L-Glutamate => L-Glutamyl-tRNA(Glu). tRNA(Glu) + L-Glutamate + ATP <=> L-Glutamyl-tRNA(Glu) + Diphosphate + AMP (R05578, EC 6.1.1.17, 6.1.1.24). Catalysed by glutamyl-tRNA synthetase: gltX (4412677_01319).
2. L-Glutamyl-tRNA(Glu) => (S)-4-Amino-5-oxopentanoate. L-Glutamyl-tRNA(Glu) + NADPH + H+ <=> (S)-4-Amino-5-oxopentanoate + tRNA(Glu) + NADP+ (R04109, EC 1.2.1.70). Catalysed by glutamyl-tRNA reductase: hemA (4412677_01477).
3. (S)-4-Amino-5-oxopentanoate => 5-Aminolevulinate. 5-Aminolevulinate <=> (S)-4-Amino-5-oxopentanoate (R02272, EC 5.4.3.8). Catalysed by glutamate-1-semialdehyde 2,1-aminomutase: hemL (4412677_01001).
4. 5-Aminolevulinate => Porphobilinogen. 2 5-Aminolevulinate <=> Porphobilinogen + 2 H2O (R00036, EC 4.2.1.24). Catalysed by porphobilinogen synthase: hemB (4412677_02264).
5. Porphobilinogen => Hydroxymethylbilane. 4 Porphobilinogen + H2O <=> Hydroxymethylbilane + 4 Ammonia (R00084, EC 2.5.1.61). Catalysed by hydroxymethylbilane synthase: hemC (4412677_01476).
6. Hydroxymethylbilane => Uroporphyrinogen III. Hydroxymethylbilane <=> Uroporphyrinogen III + H2O (R03165, EC 4.2.1.75). Catalysed by uroporphyrinogen-III synthase: 4412677_01475, 4412677_01712.
7. Uroporphyrinogen III => Coproporphyrinogen III. Uroporphyrinogen III <=> Coproporphyrinogen III + 4 CO2 (R03197, EC 4.1.1.37). Catalysed by uroporphyrinogen decarboxylase: hemE (4412677_01474).
8. Coproporphyrinogen III => Protoporphyrinogen IX. Coproporphyrinogen III + 2 S-Adenosyl-L-methionine <=> Protoporphyrinogen IX + 2 CO2 + 2 L-Methionine + 2 5'-Deoxyadenosine (R06895, EC 1.3.98.3). Catalysed by oxygen-independent coproporphyrinogen III oxidase: hemN_1 (4412677_00689).
9. Protoporphyrinogen IX => Protoporphyrin. Protoporphyrinogen IX + 3 Acceptor <=> Protoporphyrin + 3 Reduced acceptor (R12605, EC 1.3.99.-). Catalysed by protoporphyrinogen IX oxidase: 4412677_00444.
10. Protoporphyrin => Heme. Protoporphyrin + Fe2+ <=> Heme + 2 H+ (R00310, EC 4.98.1.1). Catalysed by protoporphyrin/coproporphyrin ferrochelatase: hemH (4412677_01976).

[Reaction sequence 2]
1. UMP <=> UDP. ATP + UMP <=> ADP + UDP (R00158, EC 2.7.4.22). Catalysed by uridylate kinase: pyrH (4412677_00422).
2. UDP <=> UTP. ATP + UDP <=> ADP + UTP (R00156, EC 2.7.4.6). Catalysed by nucleoside-diphosphate kinase: ndk (4412677_00161).
3. UTP => CTP. ATP + UTP + Ammonia <=> ADP + Orthophosphate + CTP (R00571, EC 6.3.4.2). Catalysed by CTP synthase: pyrG (4412677_01188). Alternatively: ATP + UTP + L-Glutamine + H2O <=> ADP + Orthophosphate + CTP + L-Glutamate (R00573, EC 6.3.4.2). Catalysed by CTP synthase: pyrG.
4. CTP <=> CDP. ATP + CDP <=> ADP + CTP (R00570, EC 2.7.4.6). Catalysed by nucleoside-diphosphate kinase: ndk.

[Reaction sequence 3]
1. L-Aspartate => Iminoaspartate. L-Aspartate + Oxygen <=> Iminoaspartate + Hydrogen peroxide (R00481, EC 1.4.3.16). Catalysed by L-aspartate oxidase: nadB (4412677_01793).
2. Iminoaspartate => Quinolinate. Quinolinate + 2 H2O + Orthophosphate <=> Iminoaspartate + Glycerone phosphate (R04292, EC 2.5.1.72). Catalysed by quinolinate synthase: nadA (4412677_01968).
3. Quinolinate => Nicotinate D-ribonucleotide. Nicotinate D-ribonucleotide + Diphosphate + CO2 <=> Quinolinate + 5-Phospho-alpha-D-ribose 1-diphosphate (R03348, EC 2.4.2.19). Catalysed by nicotinate-nucleotide pyrophosphorylase (carboxylating): nadC (4412677_01792).
4. Nicotinate D-ribonucleotide => Deamino-NAD+. ATP + Nicotinate D-ribonucleotide <=> Diphosphate + Deamino-NAD+ (R03005, EC 2.7.7.18). Catalysed by nicotinate-nucleotide adenylyltransferase: nadD (4412677_01945).
5. Deamino-NAD+ => NAD+. ATP + Deamino-NAD+ + Ammonia <=> AMP + Diphosphate + NAD+ (R00189, EC 6.3.1.5). Catalysed by NAD+ synthase: nadE (4412677_00988).

[Reaction sequence 4]
1. Pantothenate => D-4'-Phosphopantothenate. ATP + Pantothenate <=> ADP + D-4'-Phosphopantothenate (R03018, EC 2.7.1.33). Catalysed by type III pantothenate kinase: coaX (4412677_01777).
2. D-4'-Phosphopantothenate => (R)-4'-Phosphopantothenoyl-L-cysteine. CTP + D-4'-Phosphopantothenate + L-Cysteine <=> CMP + Diphosphate + (R)-4'-Phosphopantothenoyl-L-cysteine (R04231, EC 6.3.2.5). Catalysed by phosphopantothenoylcysteine decarboxylase / phosphopantothenate---cysteine ligase: coaBC (4412677_01461).
3. (R)-4'-Phosphopantothenoyl-L-cysteine => Pantetheine 4'-phosphate. (R)-4'-Phosphopantothenoyl-L-cysteine <=> Pantetheine 4'-phosphate + CO2 (R03269, EC 4.1.1.36). Catalysed by phosphopantothenoylcysteine decarboxylase / phosphopantothenate---cysteine ligase: coaBC.
4. Pantetheine 4'-phosphate => Dephospho-CoA. ATP + Pantetheine 4'-phosphate <=> Diphosphate + Dephospho-CoA (R03035, EC 2.7.7.3). Catalysed by pantetheine-phosphate adenylyltransferase: coaD (4412677_01213).
5. Dephospho-CoA => CoA. ATP + Dephospho-CoA <=> ADP + CoA (R00130, EC 2.7.1.24). Catalysed by dephospho-CoA kinase: coaE (4412677_01260).

[Reaction sequence 5]
1. IMP => N6-(1,2-Dicarboxyethyl)-AMP. GTP + IMP + L-Aspartate <=> GDP + Orthophosphate + N6-(1,2-Dicarboxyethyl)-AMP (R01135, EC 6.3.4.4). Catalysed by adenylosuccinate synthase: purA (4412677_02554).
2. N6-(1,2-Dicarboxyethyl)-AMP => AMP. N6-(1,2-Dicarboxyethyl)-AMP <=> Fumarate + AMP (R01083, EC 4.3.2.2). Catalysed by adenylosuccinate lyase: purB (4412677_00770).
3. AMP => ADP. ATP + AMP <=> 2 ADP (R00127, EC 2.7.4.3). Catalysed by adenylate kinase: adk (4412677_02552).
4. ADP => ATP. ATP + NDP <=> ADP + Nucleoside triphosphate (R00331, EC 2.7.4.6). Catalysed by nucleoside-diphosphate kinase: ndk.

[Reaction sequence 6]
1. Tetrahydrofolate => 5,10-Methylenetetrahydrofolate. 5,10-Methylenetetrahydrofolate + Glycine + H2O <=> Tetrahydrofolate + L-Serine (R00945, EC 2.1.2.1). Catalysed by glycine hydroxymethyltransferase: glyA (4412677_02078).
2. 5,10-Methylenetetrahydrofolate <=> 5,10-Methenyltetrahydrofolate. 5,10-Methylenetetrahydrofolate + NADP+ <=> 5,10-Methenyltetrahydrofolate + NADPH (R01220, EC 1.5.1.5). Catalysed by methylenetetrahydrofolate dehydrogenase (NADP+) / methenyltetrahydrofolate cyclohydrolase: folD (4412677_01436).
3. 5,10-Methenyltetrahydrofolate <=> 10-Formyltetrahydrofolate. 5,10-Methenyltetrahydrofolate + H2O <=> 10-Formyltetrahydrofolate + H+ (R01655, EC 3.5.4.9). Catalysed by methylenetetrahydrofolate dehydrogenase (NADP+) / methenyltetrahydrofolate cyclohydrolase: folD.
4. 10-Formyltetrahydrofolate => Tetrahydrofolate. Tetrahydrofolate + Formate + ATP <=> ADP + Orthophosphate + 10-Formyltetrahydrofolate (R00943, EC 6.3.4.3). Catalysed by formate--tetrahydrofolate ligase: fhs (4412677_02501).

[Reaction sequence 7]
1. Octanoyl-[acp] => [Lipoyl-carrier protein E2]-N6-octanoyl-L-lysine. Octanoyl-[acp] + Lipoyl-carrier protein E2 <=> [Lipoyl-carrier protein E2]-N6-octanoyl-L-lysine + Acyl-carrier protein (R12427, EC 2.3.1.181). Catalysed by lipoyl(octanoyl) transferase: lipB (4412677_00041).
2. [Lipoyl-carrier protein E2]-N6-octanoyl-L-lysine => Enzyme N6-(dihydrolipoyl)lysine. [Lipoyl-carrier protein E2]-N6-octanoyl-L-lysine + [Fe-S] cluster scaffold protein carrying a [4Fe-4S]2+ cluster + 2 S-Adenosyl-L-methionine + 2 Reduced [2Fe-2S] ferredoxin + 8 H+ <=> Enzyme N6-(dihydrolipoyl)lysine + [Fe-S] cluster scaffold protein + 2 Hydrogen sulfide + 4 Fe2+ + 2 L-Methionine + 2 5'-Deoxyadenosine + 2 Oxidized [2Fe-2S] ferredoxin (R12423, EC 2.8.1.8). Catalysed by lipoyl synthase: lipA (4412677_00849).
3. From the substrate of step 1: Octanoyl-[acp] => [Glycine cleavage system H]-N6-octanoyl-L-lysine. Octanoyl-[acp] + Glycine cleavage system H <=> [Glycine cleavage system H]-N6-octanoyl-L-lysine + Acyl-carrier protein (R12428, EC 2.3.1.181). Catalysed by lipoyl(octanoyl) transferase: lipB.
4. [Glycine cleavage system H]-N6-octanoyl-L-lysine => Dihydrolipoylprotein. [Glycine cleavage system H]-N6-octanoyl-L-lysine + [Fe-S] cluster scaffold protein carrying a [4Fe-4S]2+ cluster + 2 S-Adenosyl-L-methionine + 2 Reduced [2Fe-2S] ferredoxin + 8 H+ <=> Dihydrolipoylprotein + [Fe-S] cluster scaffold protein + 2 Hydrogen sulfide + 4 Fe2+ + 2 L-Methionine + 2 5'-Deoxyadenosine + 2 Oxidized [2Fe-2S] ferredoxin (R12424, EC 2.8.1.8). Catalysed by lipoyl synthase: lipA.

[Reaction sequence 8 (genes listed for only part of it)]
1. GTP => 2,5-Diamino-6-(5-phospho-D-ribosylamino)pyrimidin-4(3H)-one. GTP + 4 H2O <=> Formate + 2,5-Diamino-6-(5-phospho-D-ribosylamino)pyrimidin-4(3H)-one + 2 Orthophosphate (R00425, EC 3.5.4.25). Catalysed by GTP cyclohydrolase II: ribA (4412677_01132); 3,4-dihydroxy 2-butanone 4-phosphate synthase / GTP cyclohydrolase II: ribA (4412677_01132), ribBA (4412677_01988).
2. 2,5-Diamino-6-(5-phospho-D-ribosylamino)pyrimidin-4(3H)-one => 5-Amino-6-(5'-phosphoribosylamino)uracil. 2,5-Diamino-6-(5-phospho-D-ribosylamino)pyrimidin-4(3H)-one + H2O <=> 5-Amino-6-(5'-phosphoribosylamino)uracil + Ammonia (R03459, EC 3.5.4.26). Catalysed by diaminohydroxyphosphoribosylaminopyrimidine deaminase / 5-amino-6-(5-phosphoribosylamino)uracil reductase: ribD_2 (4412677_02352).
3. 5-Amino-6-(5'-phosphoribosylamino)uracil => 5-Amino-6-(5'-phospho-D-ribitylamino)uracil. 5-Amino-6-(5'-phospho-D-ribitylamino)uracil + NADP+ <=> 5-Amino-6-(5'-phosphoribosylamino)uracil + NADPH + H+ (R03458, EC 1.1.1.193). Catalysed by diaminohydroxyphosphoribosylaminopyrimidine deaminase / 5-amino-6-(5-phosphoribosylamino)uracil reductase: ribD_2.
4. 5-Amino-6-(5'-phospho-D-ribitylamino)uracil => 5-Amino-6-(1-D-ribitylamino)uracil. Reaction R07280. No gene is listed for this step.
5. New starting compound: D-Ribulose 5-phosphate => L-3,4-Dihydroxybutan-2-one 4-phosphate. D-Ribulose 5-phosphate <=> L-3,4-Dihydroxybutan-2-one 4-phosphate + Formate (R07281, EC 4.1.99.12). Catalysed by 3,4-dihydroxy 2-butanone 4-phosphate synthase / GTP cyclohydrolase II: ribA, ribBA.
6. 5-Amino-6-(1-D-ribitylamino)uracil + L-3,4-Dihydroxybutan-2-one 4-phosphate => 6,7-Dimethyl-8-(D-ribityl)lumazine. 5-Amino-6-(1-D-ribitylamino)uracil + L-3,4-Dihydroxybutan-2-one 4-phosphate <=> 6,7-Dimethyl-8-(D-ribityl)lumazine + 2 H2O + Orthophosphate (R04457, EC 2.5.1.78). Catalysed by 6,7-dimethyl-8-ribityllumazine synthase: ribH (4412677_01507).
7. 6,7-Dimethyl-8-(D-ribityl)lumazine => Riboflavin. 2 6,7-Dimethyl-8-(D-ribityl)lumazine <=> Riboflavin + 5-Amino-6-(1-D-ribitylamino)uracil (R00066, EC 2.5.1.9). Catalysed by riboflavin synthase: ribE (4412677_01309).
8. Riboflavin => FMN. ATP + Riboflavin <=> ADP + FMN (R00549, EC 2.7.1.26). Catalysed by riboflavin kinase / FMN adenylyltransferase: ribF (4412677_00502).
9. FMN => FAD. ATP + FMN <=> Diphosphate + FAD (R00161, EC 2.7.7.2). Catalysed by riboflavin kinase / FMN adenylyltransferase: ribF.

[Reaction sequence 9 (genes listed for only part of it)]
1. GTP => Formamidopyrimidine nucleoside triphosphate. GTP + H2O <=> Formamidopyrimidine nucleoside triphosphate (R00428, EC 3.5.4.16). Catalysed by GTP cyclohydrolase IA: folE (4412677_01248).
2. Formamidopyrimidine nucleoside triphosphate => 2,5-Diaminopyrimidine nucleoside triphosphate. Formamidopyrimidine nucleoside triphosphate + H2O <=> 2,5-Diaminopyrimidine nucleoside triphosphate + Formate (R05046, EC 3.5.4.16). Catalysed by GTP cyclohydrolase IA: folE.
3. 2,5-Diaminopyrimidine nucleoside triphosphate <=> 2,5-Diamino-6-(5'-triphosphoryl-3',4'-trihydroxy-2'-oxopentyl)-amino-4-oxopyrimidine (R05048, EC 3.5.4.16). Catalysed by GTP cyclohydrolase IA: folE.
4. 2,5-Diamino-6-(5'-triphosphoryl-3',4'-trihydroxy-2'-oxopentyl)-amino-4-oxopyrimidine => 7,8-Dihydroneopterin 3'-triphosphate. 7,8-Dihydroneopterin 3'-triphosphate + H2O <=> 2,5-Diamino-6-(5'-triphosphoryl-3',4'-trihydroxy-2'-oxopentyl)-amino-4-oxopyrimidine (R04639, EC 3.5.4.16). Catalysed by GTP cyclohydrolase IA: folE.
5. 7,8-Dihydroneopterin 3'-triphosphate => Dihydroneopterin phosphate. Reaction R04638. No gene is listed for this step.
6. Dihydroneopterin phosphate => 7,8-Dihydroneopterin. Reaction R04621. No gene is listed for this step.
- Alternative to steps 5-6: 7,8-Dihydroneopterin 3'-triphosphate => 7,8-Dihydroneopterin. 7,8-Dihydroneopterin 3'-triphosphate + 3 H2O <=> 7,8-Dihydroneopterin + 3 Orthophosphate (R04620, EC 3.1.3.1). Catalysed by alkaline phosphatase: phoA_1 (4412677_01013), phoA_2 (4412677_01032); alkaline phosphatase D: phoD (4412677_01449).
7. 7,8-Dihydroneopterin => 6-(Hydroxymethyl)-7,8-dihydropterin. 7,8-Dihydroneopterin <=> Glycolaldehyde + 6-(Hydroxymethyl)-7,8-dihydropterin (R03504, EC 4.1.2.25). Catalysed by 7,8-dihydroneopterin aldolase/epimerase/oxygenase: folB (4412677_01969).
8. 6-(Hydroxymethyl)-7,8-dihydropterin => 6-Hydroxymethyl-7,8-dihydropterin diphosphate. Reaction R03503. No gene is listed for this step.
9. From the product of step 7: 6-(Hydroxymethyl)-7,8-dihydropterin => Dihydropteroate. 6-(Hydroxymethyl)-7,8-dihydropterin + 4-Aminobenzoate <=> Dihydropteroate + H2O (R03066, EC 2.5.1.15). Catalysed by dihydropteroate synthase: folP_2 (4412677_02522).
10. From the product of step 8: 6-Hydroxymethyl-7,8-dihydropterin diphosphate => Dihydropteroate. 6-Hydroxymethyl-7,8-dihydropterin diphosphate + 4-Aminobenzoate <=> Diphosphate + Dihydropteroate (R03067, EC 2.5.1.15). Catalysed by dihydropteroate synthase: folP_2.
11. Dihydropteroate => Dihydrofolate. ATP + Dihydropteroate + L-Glutamate <=> ADP + Orthophosphate + Dihydrofolate (R02237, EC 6.3.2.12, 6.3.2.17). Catalysed by dihydrofolate synthase / folylpolyglutamate synthase: fgs (4412677_01561).
12. Dihydrofolate <=> Tetrahydrofolate. Tetrahydrofolate + NAD+ <=> Dihydrofolate + NADH + H+ (R00936, EC 1.5.1.3). Catalysed by dihydrofolate reductase: dhfrIII (4412677_01217), dfrA (4412677_02204). Alternatively: Tetrahydrofolate + NADP+ <=> Dihydrofolate + NADPH + H+ (R00939, EC 1.5.1.3). Catalysed by dihydrofolate reductase: dhfrIII, dfrA.

[Reaction sequence 10 (genes listed for only part of it)]
1. Chorismate <=> Isochorismate. Reaction R01717. No gene is listed for this step.
2. Isochorismate => 2-Succinyl-5-enolpyruvyl-6-hydroxy-3-cyclohexene-1-carboxylate. Isochorismate + 2-Oxoglutarate <=> 2-Succinyl-5-enolpyruvyl-6-hydroxy-3-cyclohexene-1-carboxylate + CO2 (R08165, EC 2.2.1.9). Catalysed by 2-succinyl-5-enolpyruvyl-6-hydroxy-3-cyclohexene-1-carboxylate synthase: menD (4412677_01633).
3. 2-Succinyl-5-enolpyruvyl-6-hydroxy-3-cyclohexene-1-carboxylate => (1R,6R)-6-Hydroxy-2-succinylcyclohexa-2,4-diene-1-carboxylate. Reaction R08166. No gene is listed for this step.
4. (1R,6R)-6-Hydroxy-2-succinylcyclohexa-2,4-diene-1-carboxylate => 2-Succinylbenzoate. 2-Succinylbenzoate + H2O <=> (1R,6R)-6-Hydroxy-2-succinylcyclohexa-2,4-diene-1-carboxylate (R04031, EC 4.2.1.113). Catalysed by o-succinylbenzoate synthase: ykfB (4412677_00913).
5. 2-Succinylbenzoate => 2-Succinylbenzoyl-CoA. ATP + 2-Succinylbenzoate + CoA <=> AMP + Diphosphate + 2-Succinylbenzoyl-CoA (R04030, EC 6.2.1.26). Catalysed by o-succinylbenzoate---CoA ligase: menE (4412677_01173).
6. 2-Succinylbenzoyl-CoA => 1,4-Dihydroxy-2-naphthoyl-CoA. 2-Succinylbenzoyl-CoA <=> 1,4-Dihydroxy-2-naphthoyl-CoA + H2O (R07263, EC 4.1.3.36). Catalysed by naphthoate synthase: menB (4412677_00521).
7. 1,4-Dihydroxy-2-naphthoyl-CoA => 1,4-Dihydroxy-2-naphthoate. 1,4-Dihydroxy-2-naphthoyl-CoA + H2O <=> 1,4-Dihydroxy-2-naphthoate + CoA (R07262, EC 3.1.2.28). Catalysed by 1,4-dihydroxy-2-naphthoyl-CoA hydrolase: ydiI (4412677_00883).
8. 1,4-Dihydroxy-2-naphthoate + all-trans-Polyprenyl diphosphate => Demethylmenaquinol. all-trans-Polyprenyl diphosphate + 1,4-Dihydroxy-2-naphthoate <=> Demethylmenaquinol + Diphosphate + CO2 (R10757, EC 2.5.1.74). Catalysed by 1,4-dihydroxy-2-naphthoate polyprenyltransferase: menA (4412677_00520).
9. Demethylmenaquinol => Menaquinol. Demethylmenaquinol + S-Adenosyl-L-methionine <=> Menaquinol + S-Adenosyl-L-homocysteine (R09736, EC 2.1.1.163). Catalysed by demethylmenaquinone methyltransferase / 2-methoxy-6-polyprenyl-1,4-benzoquinol methylase: ubiE_4 (4412677_02635).

[Reaction sequence 11 (genes listed for only part of it)]
1. L-Valine <=> 3-Methyl-2-oxobutanoic acid. L-Valine + 2-Oxoglutarate <=> 3-Methyl-2-oxobutanoic acid + L-Glutamate (R01214, EC 2.6.1.42). Catalysed by branched-chain amino acid aminotransferase: ilvE (4412677_00247).
2. 3-Methyl-2-oxobutanoic acid => 2-Dehydropantoate. 5,10-Methylenetetrahydrofolate + 3-Methyl-2-oxobutanoic acid + H2O <=> Tetrahydrofolate + 2-Dehydropantoate (R01226, EC 2.1.2.11). Catalysed by 3-methyl-2-oxobutanoate hydroxymethyltransferase: panB (4412677_01411).
3. 2-Dehydropantoate => (R)-Pantoate. Reaction R02472. No gene is listed for this step.
4. New starting compound: L-Aspartate => beta-Alanine. L-Aspartate <=> beta-Alanine + CO2 (R00489, EC 4.1.1.11). Catalysed by aspartate 1-decarboxylase: panD (4412677_02050).
5. (R)-Pantoate + beta-Alanine => Pantothenate. ATP + (R)-Pantoate + beta-Alanine <=> AMP + Diphosphate + Pantothenate (R02473, EC 6.3.2.1). Catalysed by pantoate--beta-alanine ligase: panC (4412677_02396).

[Further reactions]
- Malonyl-[acp] methyl ester => 3-Ketoglutaryl-[acp] methyl ester. Malonyl-[acp] methyl ester + Malonyl-[acyl-carrier protein] <=> 3-Ketoglutaryl-[acp] methyl ester + CO2 + Acyl-carrier protein (R10115, EC 2.3.1.179). Catalysed by 3-oxoacyl-[acyl-carrier-protein] synthase II: fabF (4412677_01250).
- 3-Ketoglutaryl-[acp] methyl ester => 3-Hydroxyglutaryl-[acp] methyl ester. 3-Ketoglutaryl-[acp] methyl ester + NADPH + H+ <=> 3-Hydroxyglutaryl-[acp] methyl ester + NADP+ (R10116, EC 1.1.1.100). Catalysed by 3-oxoacyl-[acyl-carrier protein] reductase: fabG_1 (4412677_01636).
- Glutaryl-[acp] methyl ester => 3-Ketopimeloyl-[acp] methyl ester. Glutaryl-[acp] methyl ester + Malonyl-[acyl-carrier protein] <=> 3-Ketopimeloyl-[acp] methyl ester + CO2 + Acyl-carrier protein (R10119, EC 2.3.1.179). Catalysed by 3-oxoacyl-[acyl-carrier-protein] synthase II: fabF.
- 3-Ketopimeloyl-[acp] methyl ester => 3-Hydroxypimeloyl-[acp] methyl ester. 3-Ketopimeloyl-[acp] methyl ester + NADPH + H+ <=> 3-Hydroxypimeloyl-[acp] methyl ester + NADP+ (R10120, EC 1.1.1.100). Catalysed by 3-oxoacyl-[acyl-carrier protein] reductase: fabG_1.
- 4-Amino-5-hydroxymethyl-2-methylpyrimidine diphosphate + 2-(2-Carboxy-4-methylthiazol-5-yl)ethyl phosphate => Thiamin monophosphate. 4-Amino-5-hydroxymethyl-2-methylpyrimidine diphosphate + 2-(2-Carboxy-4-methylthiazol-5-yl)ethyl phosphate <=> Thiamin monophosphate + Diphosphate + CO2 (R10712, EC 2.5.1.3). Catalysed by thiamine-phosphate pyrophosphorylase: thiE (4412677_00296).
- Thiamin monophosphate => Thiamin diphosphate. ATP + Thiamin monophosphate <=> ADP + Thiamin diphosphate (R00617, EC 2.7.4.16). Catalysed by thiamine-monophosphate kinase: thiL (4412677_01527).
- 2-Methoxy-6-all-trans-polyprenyl-1,4-benzoquinol => 5-Methoxy-2-methyl-3-(all-trans-polyprenyl)benzene-1,4-diol. S-Adenosyl-L-methionine + 2-Methoxy-6-all-trans-polyprenyl-1,4-benzoquinol <=> S-Adenosyl-L-homocysteine + 5-Methoxy-2-methyl-3-(all-trans-polyprenyl)benzene-1,4-diol (R09737, EC 2.1.1.201). Catalysed by demethylmenaquinone methyltransferase / 2-methoxy-6-polyprenyl-1,4-benzoquinol methylase: ubiE_4.
- Cob(II)yrinate a,c diamide => Adenosyl cobyrinate a,c diamide. 2 ATP + 2 Cob(II)yrinate a,c diamide + [Reduced NADPH---hemoprotein reductase] <=> 2 Triphosphate + 2 Adenosyl cobyrinate a,c diamide + [Oxidized NADPH---hemoprotein reductase] (R12184, EC 2.5.1.17). Catalysed by cob(I)alamin adenosyltransferase: yvqK (4412677_02273).
- Coproporphyrin III => Fe-coproporphyrin III. Fe-coproporphyrin III + 2 H+ <=> Coproporphyrin III + Fe2+ (R11329, EC 4.99.1.9). Catalysed by protoporphyrin/coproporphyrin ferrochelatase: hemH.
- D-Fructose 6-phosphate => D-Mannose 6-phosphate. D-Mannose 6-phosphate <=> D-Fructose 6-phosphate (R00772, EC 5.3.1.8). Catalysed by mannose-6-phosphate isomerase: manC1_2 (4412677_02529).
- UDP-glucose => UDP-glucuronate. UDP-glucose + H2O + 2 NAD+ <=> UDP-glucuronate + 2 NADH + 2 H+ (R00286, EC 1.1.1.22). Catalysed by UDPglucose 6-dehydrogenase: tuaD_3 (4412677_01837).
- 2-Oxo-3-hydroxy-4-phosphobutanoate <=> O-Phospho-4-hydroxy-L-threonine. O-Phospho-4-hydroxy-L-threonine + 2-Oxoglutarate <=> 2-Oxo-3-hydroxy-4-phosphobutanoate + L-Glutamate (R05085, EC 2.6.1.52). Catalysed by phosphoserine aminotransferase: serC (4412677_00253).
- 3-Amino-2-oxopropyl phosphate => Pyridoxine phosphate. 3-Amino-2-oxopropyl phosphate + 1-Deoxy-D-xylulose 5-phosphate <=> Pyridoxine phosphate + Orthophosphate + 2 H2O (R05838, EC 2.6.99.2). Catalysed by pyridoxine 5-phosphate synthase: pdxJ (4412677_00870).
- Pyridoxine phosphate => Pyridoxal phosphate. Pyridoxine phosphate + Oxygen <=> Hydrogen peroxide + Pyridoxal phosphate (R00278, EC 1.4.3.5). Catalysed by pyridoxamine 5'-phosphate oxidase: pdxH (4412677_02048).
- Thiamin monophosphate => Thiamine. Thiamin monophosphate + H2O <=> Thiamine + Orthophosphate (R02135, EC 3.1.3.1). Catalysed by alkaline phosphatase: phoA_1, phoA_2.
- Thiamine => Thiamin diphosphate. ATP + Thiamine <=> AMP + Thiamin diphosphate (R00619, EC 2.7.6.2). Catalysed by thiamine pyrophosphokinase: thiN (4412677_02274).
- L-Glutamine => Carbamoyl phosphate. 2 ATP + L-Glutamine + HCO3- + H2O <=> 2 ADP + Orthophosphate + L-Glutamate + Carbamoyl phosphate (R00575, EC 6.3.5.5). Catalysed by carbamoyl-phosphate synthase large subunit: carB (4412677_00668); carbamoyl-phosphate synthase small subunit: carA (4412677_00670).
- Carbamoyl phosphate => N-Carbamoyl-L-aspartate. Carbamoyl phosphate + L-Aspartate <=> Orthophosphate + N-Carbamoyl-L-aspartate (R01397, EC 2.1.3.2). Catalysed by aspartate carbamoyltransferase catalytic subunit: pyrB (4412677_00671).
- N-Carbamoyl-L-aspartate => (S)-Dihydroorotate. (S)-Dihydroorotate + H2O <=> N-Carbamoyl-L-aspartate (R01993, EC 3.5.2.3). Catalysed by dihydroorotase: pyrC (4412677_01123).
- (S)-Dihydroorotate => Orotate. (S)-Dihydroorotate + Quinone <=> Orotate + Hydroquinone (R01868, EC 1.3.5.2). Catalysed by dihydroorotate dehydrogenase: pyrD (4412677_01765).
- Orotate + 5-Phospho-alpha-D-ribose 1-diphosphate => Orotidine 5'-phosphate. Orotidine 5'-phosphate + Diphosphate <=> Orotate + 5-Phospho-alpha-D-ribose 1-diphosphate (R01870, EC 2.4.2.10). Catalysed by uridine monophosphate synthetase: pyrE (4412677_02294).
- Orotidine 5'-phosphate => UMP. Orotidine 5'-phosphate <=> UMP + CO2 (R00965, EC 4.1.1.23). Catalysed by uridine monophosphate synthetase: pyrE.
- Dethiobiotin => Biotin. Dethiobiotin + Sulfur donor + 2 S-Adenosyl-L-methionine + 2 e- + 2 H+ <=> Biotin + 2 L-Methionine + 2 5'-Deoxyadenosine (R01078, EC 2.8.1.6). Catalysed by biotin synthase: bioB (4412677_01526).
- 3-Aminopropanal => beta-Alanine. 3-Aminopropanal + NAD+ + H2O <=> beta-Alanine + NADH + H+ (R00904, EC 1.2.1.3). Catalysed by aldehyde dehydrogenase (NAD+): calB (4412677_00577).
- Chorismate => 4-Amino-4-deoxychorismate. Chorismate + L-Glutamine <=> 4-Amino-4-deoxychorismate + L-Glutamate (R01716, EC 2.6.1.85). Catalysed by para-aminobenzoate synthetase component I: pabB (4412677_01631).
- 4-Amino-4-deoxychorismate => 4-Aminobenzoate. 4-Amino-4-deoxychorismate <=> 4-Aminobenzoate + Pyruvate (R05553, EC 4.1.3.38). Catalysed by 4-amino-4-deoxychorismate lyase: 4412677_01632.
- GTP => 7,8-Dihydroneopterin 3'-triphosphate. GTP + H2O <=> 7,8-Dihydroneopterin 3'-triphosphate + Formate (R00424, EC 3.5.4.16). Catalysed by GTP cyclohydrolase IA: folE.
- 7,8-Dihydroneopterin 3'-triphosphate => 6-Pyruvoyltetrahydropterin. 7,8-Dihydroneopterin 3'-triphosphate <=> 6-Pyruvoyltetrahydropterin + Triphosphate (R04286, EC 4.2.3.12). Catalysed by 6-pyruvoyltetrahydropterin/6-carboxytetrahydropterin synthase: 4412677_02018.
- 4-Methyl-5-(2-phosphooxyethyl)thiazole + 4-Amino-5-hydroxymethyl-2-methylpyrimidine diphosphate => Thiamin monophosphate. 4-Amino-5-hydroxymethyl-2-methylpyrimidine diphosphate + 4-Methyl-5-(2-phosphooxyethyl)thiazole <=> Diphosphate + Thiamin monophosphate (R03223, EC 2.5.1.3). Catalysed by thiamine-phosphate pyrophosphorylase: thiE.
- NAD+ => NADP+. ATP + NAD+ <=> ADP + NADP+ (R00104, EC 2.7.1.23). Catalysed by NAD+ kinase: ppnK (4412677_01534).
- Dihydrofolate <=> Folate. Dihydrofolate + NAD+ <=> Folate + NADH + H+ (R02235, EC 1.5.1.3). Catalysed by dihydrofolate reductase: dhfrIII, dfrA.
- Folate => Tetrahydrofolate. Tetrahydrofolate + 2 NAD+ <=> Folate + 2 NADH + 2 H+ (R00937, EC 1.5.1.3). Catalysed by dihydrofolate reductase: dhfrIII, dfrA.
- Tetrahydrofolate <=> THF-L-glutamate. ATP + Tetrahydrofolate + L-Glutamate <=> ADP + Orthophosphate + THF-L-glutamate (R00942, EC 6.3.2.17). Catalysed by dihydrofolate synthase / folylpolyglutamate synthase: fgs.
- Folate => Tetrahydrofolate. Tetrahydrofolate + 2 NADP+ <=> Folate + 2 NADPH + 2 H+ (R00940, EC 1.5.1.3). Catalysed by dihydrofolate reductase: dhfrIII, dfrA.
- Dihydrofolate <=> Folate. Dihydrofolate + NADP+ <=> Folate + NADPH + H+ (R02236, EC 1.5.1.3). Catalysed by dihydrofolate reductase: dhfrIII, dfrA.
- UDP-glucuronate <=> UDP-D-galacturonate (R01385, EC 5.1.3.6). Catalysed by UDP-glucuronate 4-epimerase: galE_2 (4412677_01667).
- Enzyme N6-(dihydrolipoyl)lysine <=> Enzyme N6-(lipoyl)lysine. Enzyme N6-(dihydrolipoyl)lysine + NAD+ <=> Enzyme N6-(lipoyl)lysine + NADH + H+ (R07618, EC 1.8.1.4). Catalysed by dihydrolipoyl dehydrogenase: 4412677_00013, pdhD (4412677_00210), lpd (4412677_02126), lpd3 (4412677_02135).
- L-Methionine => S-Adenosyl-L-methionine. Orthophosphate + Diphosphate + S-Adenosyl-L-methionine <=> ATP + L-Methionine + H2O (R00177, EC 2.5.1.6). Catalysed by S-adenosylmethionine synthetase: metK (4412677_01390).
- Nicotinamide => Nicotinate. Nicotinamide + H2O <=> Nicotinate + Ammonia (R01268, EC 3.5.1.19). Catalysed by nicotinamidase/pyrazinamidase: 4412677_00268.
- Nicotinate => Nicotinate D-ribonucleotide. Nicotinate D-ribonucleotide + Diphosphate + ADP + Orthophosphate <=> Nicotinate + 5-Phospho-alpha-D-ribose 1-diphosphate + ATP + H2O + H+ (R01724, EC 6.3.4.21). Catalysed by nicotinate phosphoribosyltransferase: pncB2 (4412677_01891).
- Cob(I)alamin => Cobamide coenzyme. ATP + Cob(I)alamin <=> Triphosphate + Cobamide coenzyme (R01492, EC 2.5.1.17). Catalysed by cob(I)alamin adenosyltransferase: yvqK.
- 3-(4-Hydroxyphenyl)pyruvate => Homogentisate. 3-(4-Hydroxyphenyl)pyruvate + Oxygen <=> Homogentisate + CO2 (R02521, EC 1.13.11.27). Catalysed by 4-hydroxyphenylpyruvate dioxygenase: hpd_1 (4412677_02123), hpd_2 (4412677_02458).
- L-Cysteine => [Enzyme]-S-sulfanylcysteine. [Enzyme]-cysteine + L-Cysteine <=> [Enzyme]-S-sulfanylcysteine + L-Alanine (R07460, EC 2.8.1.7). Catalysed by cysteine desulfurase: iscS (4412677_02570).
- 7,8-Dihydrobiopterin => Tetrahydrobiopterin. Tetrahydrobiopterin + NADP+ <=> 7,8-Dihydrobiopterin + NADPH + H+ (R11765, EC 1.5.1.3). Catalysed by dihydrofolate reductase: dhfrIII, dfrA.
- THF-polyglutamate <=> THF-polyglutamate. ATP + THF-polyglutamate(n) + L-Glutamate <=> ADP + Orthophosphate + THF-polyglutamate(n+1) (R04241, EC 6.3.2.17). Catalysed by dihydrofolate synthase / folylpolyglutamate synthase: fgs.

Name of this pathway: Biosynthesis of cofactors - Chryseobacterium taklimakanense
KEGG pathway ctak01240
Class: Pathway map

[Modules complete in this genome]
- Adenine ribonucleotide biosynthesis, IMP => ADP,ATP (M00049)
- Pyrimidine ribonucleotide biosynthesis, UMP => UDP/UTP,CDP/CTP (M00052)
- C1-unit interconversion, prokaryotes (M00140)
- NAD biosynthesis, aspartate => quinolinate => NAD (M00115)
- Coenzyme A biosynthesis, pantothenate => CoA (M00120)
- Heme biosynthesis, plants and bacteria, glutamate => heme (M00121)
- Lipoic acid biosynthesis, plants and bacteria, octanoyl-ACP => dihydrolipoyl-E2/H (M00881)
